model_alt (HerbertYao/algal-pcFBA): Biosynthesis of unsaturated fatty acids
Organism: Chlamydomonas reinhardtii
12 reactions and 17 genes.

reaction | equation | compartment | EC | gene rule | PMID
3-oxoacyl-CoA synthase (18:0) | Malonyl-CoA + Palmitoyl-CoA (n-C16:0CoA) + 4.2735 enzyme_3OACOAS → 3-Oxooctadecanoyl-CoA + CO2 + CoA + 4.2735 enzyme_3OACOAS_rev | cytosol | 2.3.1.199 | Cre17.g722150.t1.2 [Cre17.g722150] or Cre07.g318500.t1.1 [Cre07.g318500] or Cre04.g228150.t1.2 [Cre04.g228150] or Cre07.g320550.t1.2 [Cre07.g320550] or Cre07.g319600.t1.2 [Cre07.g319600] | -
3-oxoacyl-CoA reductase (18:0) | 3-Oxooctadecanoyl-CoA + H+ + NADPH + 4.2735 enzyme_3OACOAR → 3-Hydroxyoctadecanoyl-CoA + NADP+ + 4.2735 enzyme_3OACOAR_rev | cytosol | 1.1.1.330 | Cre03.g172000.t1.2 [Cre03.g172000] or Cre03.g213313.t1.1 [Cre03.g213313] or Cre01.g047600.t1.2 [Cre01.g047600] | -
3-hydroxyacyl-CoA dehydratase (18:1(2E)) | 3-Hydroxyoctadecanoyl-CoA + 4.2735 enzyme_ECOAH8 → H2O + (2E)-Octadecenoyl-CoA + 4.2735 enzyme_ECOAH8_rev | cytosol | 4.2.1.134, 4.2.1.17 | Cre03.g208050.t1.2 [Cre03.g208050] | -
trans-2-enoyl-CoA reductase (18:0) (NADPH) | H+ + NADPH + (2E)-Octadecenoyl-CoA + 4.2735 enzyme_ECOAR → NADP+ + Stearoyl-CoA (n-C18:0CoA) + 4.2735 enzyme_ECOAR_rev | cytosol | 1.3.1, 1.3.1.38, 1.3.1.93 | Cre14.g615050.t1.2 [Cre14.g615050] | -
stearoyl-CoA delta9-desaturase | 2 Ferrocytochrome b5 + 2 H+ + O2 + Stearoyl-CoA (n-C18:0CoA) + 4.2735 enzyme_COA1819ZD9DS → 2 Ferricytochrome b5 + 2 H2O + (9Z)-octadecenoyl-coa + 4.2735 enzyme_COA1819ZD9DS_rev | cytosol | 1.14.19.1 | Cre13.g574800.t1.2 [Cre13.g574800] or Cre13.g586550.t1.2 [Cre13.g586550] or Cre16.g659250.t1.2 [Cre16.g659250] or Cre16.g659300.t1.1 [Cre16.g659300] or Cre16.g659350.t1.2 [Cre16.g659350] | -
fatty-acyl-CoA hydrolase (18:1(9Z)) | H2O + (9Z)-octadecenoyl-coa + 4.2735 enzyme_FACOAE1819Z → CoA + H+ + octadecenoate (18:1(9Z)) + 4.2735 enzyme_FACOAE1819Z_rev | cytosol | - | Cre01.g037350.t1.1 [Cre01.g037350] or Cre16.g683350.t1.2 [Cre16.g683350] | -
stearoyl-CoA hydrolase | H2O + Stearoyl-CoA (n-C18:0CoA) + 4.2735 enzyme_FACOAE180 → CoA + H+ + octadecanoate (n-C18:0) + 4.2735 enzyme_FACOAE180_rev | cytosol | 3.1.2.2 | Cre01.g037350.t1.1 [Cre01.g037350] or Cre16.g683350.t1.2 [Cre16.g683350] | -
palmitoyl-CoA hydrolase (16:0) | H2O + Palmitoyl-CoA (n-C16:0CoA) + 4.2735 enzyme_FACOAE160 → CoA + H+ + Hexadecanoate (n-C16:0) + 4.2735 enzyme_FACOAE160_rev | cytosol | 3.1.2.2, 3.1.2.22 | Cre01.g037350.t1.1 [Cre01.g037350] or Cre16.g683350.t1.2 [Cre16.g683350] | -
linoleoyl-CoA hydrolase (18:2(9Z,12Z)) | H2O + linoleic coenzyme A + 4.2735 enzyme_FACOAE1829Z12Z → CoA + H+ + linoleic acid (all cis C18:2) n-6 + 4.2735 enzyme_FACOAE1829Z12Z_rev | cytosol | 3.1.2, 3.1.2.2 | Cre01.g037350.t1.1 [Cre01.g037350] or Cre16.g683350.t1.2 [Cre16.g683350] | -
alpha-Linolenoyl-CoA hydrolase (18:3(9Z,12Z,15Z)) | H2O + alpha-Linolenoyl-CoA + 4.2735 enzyme_FACOAE1839Z12Z15Z → CoA + H+ + alpha-Linolenic acid, C18:3, n-3 + 4.2735 enzyme_FACOAE1839Z12Z15Z_rev | cytosol | 3.1.2.2 | Cre01.g037350.t1.1 [Cre01.g037350] or Cre16.g683350.t1.2 [Cre16.g683350] | -
Linoleoyl-CoA, hydrogen-donor:oxygen oxidoreductase | H+ + linoleic coenzyme A + NADH + O2 + 4.2735 enzyme_LNLCCOAOR → 2 H2O + gamma-linolenoyl-CoA + NAD+ + 4.2735 enzyme_LNLCCOAOR_rev | cytosol | - | Cre01.g037350.t1.1 [Cre01.g037350] or Cre16.g683350.t1.2 [Cre16.g683350] | -
gamma-Linolenoyl-CoA hydrolase (18:3(6Z,9Z,12Z)) | H2O + gamma-linolenoyl-CoA + 4.2735 enzyme_FACOAE1836Z9Z12Z → CoA + H+ + gamma-linolenic acid + 4.2735 enzyme_FACOAE1836Z9Z12Z_rev | cytosol | 3.1.2.2 | Cre01.g037350.t1.1 [Cre01.g037350] or Cre16.g683350.t1.2 [Cre16.g683350] | -